One subsystem of Salmonella_typhimurium_LT2_SEED_model (yw595/SEED), a genome-scale metabolic model of Salmonella enterica subsp. enterica serovar Typhimurium str. LT2: 10 reactions and 8 genes.

1. 1-Deoxy-D-xylulose-5-phosphate pyruvate-lyase (carboxylating), EC 2.2.1.7
   Pyruvate + H+ + Glyceraldehyde3-phosphate => CO2 + 1-deoxy-D-xylulose5-phosphate  (cytosol)
   Genes: peg.407

2. 1-Deoxy-D-xylulose-5-phosphate isomeroreductase, EC 1.1.1.267
   NADP + 2-C-methyl-D-erythritol4-phosphate <=> NADPH + H+ + 1-deoxy-D-xylulose5-phosphate  (cytosol)
   Genes: peg.218

3. isopentenyl-diphosphate:NAD(P)+ oxidoreductase, EC 1.17.1.2
   NADPH + H+ + 1-Hydroxy-2-methyl-2-butenyl 4-diphosphate => H2O + NADP + Isopentenyldiphosphate  (cytosol)
   Genes: peg.50

4. Isopentenyl-diphosphate delta3-delta2-isomerase, EC 5.3.3.2
   Isopentenyldiphosphate <=> DMAPP  (cytosol)
   Genes: peg.2932

5. di-trans,poly-cis-Decaprenyl-diphosphate:isopentenyl-diphosphate, EC 2.5.1.31
   7 Isopentenyldiphosphate + trans,trans,cis-Geranylgeranyl diphosphate => 7 PPi + Bactoprenyl diphosphate  (cytosol)
   Genes: peg.219

6. Farnesyl diphosphate:Isopentenyl diphosphate farnesyl transferase, EC 2.5.1.-
   Isopentenyldiphosphate + Farnesyldiphosphate => PPi + trans,trans,cis-Geranylgeranyl diphosphate  (cytosol)
   Genes: peg.219

7. dimethyallyl diphosphate:NADP+ oxidoreductase, EC 1.17.1.2
   NADPH + H+ + 1-Hydroxy-2-methyl-2-butenyl 4-diphosphate => H2O + NADP + DMAPP  (cytosol)
   Genes: peg.50

8. CTP: 2-C-Methyl-D-erythritol 4-phosphate cytidylyltransferase, EC 2.7.7.60
   CTP + 2-C-methyl-D-erythritol4-phosphate <=> PPi + 4--cytidine5-diphospho-2-C-methyl-D-erythritol  (cytosol)
   Genes: peg.2826

9. ATP: 4-(Cytidine 5'-diphospho)-2-C-methyl-D-erythritol, EC 2.7.1.148
   ATP + 4--cytidine5-diphospho-2-C-methyl-D-erythritol <=> ADP + 2-phospho-4--cytidine5-diphospho-2-C-methyl-D-erythritol  (cytosol)
   Genes: peg.1720

10. 2-Phospho-4-(cytidine 5'-diphospho)-2-C-methyl-D-erythritol, EC 4.6.1.12
   2-phospho-4--cytidine5-diphospho-2-C-methyl-D-erythritol <=> CMP + 2-C-methyl-D-erythritol2-4-cyclodiphosphate  (cytosol)
   Genes: peg.2825

Subsystem: Mevalonate Branch of Isoprenoid Biosynthesis